GCA_036503815.1 (dienerlab/2026_strain_course): alkane biosynthesis I
Organism: an organism or community that the file does not name
4 reactions and 2 genes.

- ATP + ACP + Myristic acid → PPi + H+ + AMP + Myristoyl-ACP in the cytosol. myristate-[acyl-carrier-protein] ligase (EC 6.2.1.20), encoded by AP027764_1_778 or AP027764_1_947.
- ATP + ACP + ddca → PPi + H+ + AMP + Dodecanoyl-ACP in the cytosol. laurate-[acyl-carrier-protein] ligase (EC 6.2.1.20), encoded by AP027764_1_778 or AP027764_1_947.
- ATP + ACP + Decanoate → PPi + H+ + AMP + Decanoyl-ACP in the cytosol. acyl-[acyl-carrier-protein] synthetase  (n-C10:0) (EC 6.2.1.20), encoded by AP027764_1_778 or AP027764_1_947.
- ATP + ACP + octanoate → PPi + H+ + AMP + Octanoyl-ACP in the cytosol. acyl-[acyl-carrier-protein] synthetase  (n-C8:0) (EC 6.2.1.20), encoded by AP027764_1_778 or AP027764_1_947.

Genes: AP027764_1_778, AP027764_1_947